glycolysis II (from fructose 6-phosphate) in an organism or community that the file does not name
Subsystem of filtered-Reactions.tbl (DriesClose/Validation-PaRMMoSaHN), a genome-scale metabolic model of an organism or community that the file does not name. It holds 34 reactions and 11 genes.

- 2-Phospho-D-glycerate ⇌ H2O + Phosphoenolpyruvate in the cytosol. 2-phospho-D-glycerate hydro-lyase (phosphoenolpyruvate-forming) (EC 4.2.1.11), encoded by KMAKEL_01770 or KMAKEL_20325.
- H+ + ADP + Phosphoenolpyruvate → Pyruvate + ATP in the cytosol. ATP:pyruvate 2-O-phosphotransferase (EC 2.7.1.40), encoded by KMAKEL_13510.
- H+ + Phosphoenolpyruvate + GDP → Pyruvate + GTP in the cytosol. GTP:pyruvate 2-O-phosphotransferase (EC 2.7.1.40), encoded by KMAKEL_13510.
- H+ + Phosphoenolpyruvate + CDP → Pyruvate + CTP in the cytosol. CTP:pyruvate 2-O-phosphotransferase (EC 2.7.1.40), encoded by KMAKEL_13510.
- CTP + D-fructose-6-phosphate → H+ + CDP + D-fructose-1,6-bisphosphate in the cytosol. CTP:D-fructose-6-phosphate 1-phosphotransferase (EC 2.7.1.11), encoded by KMAKEL_06365 or KMAKEL_07600.
- D-fructose-1,6-bisphosphate ⇌ Glycerone-phosphate + Glyceraldehyde3-phosphate in the cytosol. D-fructose-1,6-bisphosphate D-glyceraldehyde-3-phosphate-lyase (glycerone-phosphate-forming) (EC 4.1.2.13, 4.1.2.7), encoded by KMAKEL_03410.
- Glyceraldehyde3-phosphate ⇌ Glycerone-phosphate in the cytosol. D-glyceraldehyde-3-phosphate aldose-ketose-isomerase (EC 5.3.1.1), encoded by KMAKEL_15715.
- Sedoheptulose 1,7-bisphosphate ⇌ Glycerone-phosphate + D-Erythrose4-phosphate in the cytosol. Sedoheptulose 1,7-bisphosphate D-glyceraldehyde-3-phosphate-lyase (EC 4.1.2.13, 4.1.2.7), encoded by KMAKEL_03410.
- D-fructose-1-phosphate ⇌ Glycerone-phosphate + D-Glyceraldehyde in the cytosol. D-Fructose 1-phosphate D-glyceraldehyde-3-phosphate-lyase (EC 4.1.2.13, 4.1.2.7), encoded by KMAKEL_03410.
- 1,6-di-O-phosphonato-beta-D-fructofuranose ⇌ Glycerone-phosphate + Glyceraldehyde3-phosphate in the cytosol. beta-D-fructose-1,6-bisphosphate D-glyceraldehyde-3-phosphate-lyase (glycerone-phosphate-forming) (EC 4.1.2.13, 4.1.2.7), encoded by KMAKEL_03410.
- Phosphate + NAD + Glyceraldehyde3-phosphate ⇌ H+ + NADH + 1,3-Bisphospho-D-glycerate in the cytosol. D-Glyceraldehyde-3-phosphate:NAD+ oxidoreductase(phosphorylating) (EC 1.2.1.12), encoded by KMAKEL_15705.
- ATP + 3-Phosphoglycerate ⇌ ADP + 1,3-Bisphospho-D-glycerate in the cytosol. ATP:3-phospho-D-glycerate 1-phosphotransferase (EC 2.7.2.3), encoded by KMAKEL_15710.
- CTP + Sedoheptulose7-phosphate → H+ + CDP + Sedoheptulose 1,7-bisphosphate in the cytosol. CTP:Sedoheptulose 7-phosphate 1-phosphotransferase (EC 2.7.1.11), encoded by KMAKEL_06365 or KMAKEL_07600.
- CTP + D-Tagatose 6-phosphate → H+ + CDP + D-Tagatose 1,6-biphosphate in the cytosol. CTP:D-Tagatose 6-phosphate 1-phosphotransferase (EC 2.7.1.11), encoded by KMAKEL_06365 or KMAKEL_07600.
- CTP + 6-O-phosphonato-beta-D-fructofuranose → H+ + CDP + 1,6-di-O-phosphonato-beta-D-fructofuranose in the cytosol. CTP:D-fructose-6-phosphate 1-phosphotransferase (EC 2.7.1.11), encoded by KMAKEL_06365 or KMAKEL_07600.
- H+ + UDP + Phosphoenolpyruvate → Pyruvate + UTP in the cytosol. UTP:pyruvate 2-O-phosphotransferase (EC 2.7.1.40), encoded by KMAKEL_13510.
- UTP + D-fructose-6-phosphate → H+ + UDP + D-fructose-1,6-bisphosphate in the cytosol. UTP:D-fructose-6-phosphate 1-phosphotransferase (EC 2.7.1.11), encoded by KMAKEL_06365 or KMAKEL_07600.
- UTP + Sedoheptulose7-phosphate → H+ + UDP + Sedoheptulose 1,7-bisphosphate in the cytosol. UTP:Sedoheptulose 7-phosphate 1-phosphotransferase (EC 2.7.1.11), encoded by KMAKEL_06365 or KMAKEL_07600.
- UTP + D-Tagatose 6-phosphate → H+ + UDP + D-Tagatose 1,6-biphosphate in the cytosol. UTP:D-Tagatose 6-phosphate 1-phosphotransferase (EC 2.7.1.11), encoded by KMAKEL_06365 or KMAKEL_07600.
- UTP + 6-O-phosphonato-beta-D-fructofuranose → H+ + UDP + 1,6-di-O-phosphonato-beta-D-fructofuranose in the cytosol. UTP:D-fructose-6-phosphate 1-phosphotransferase (EC 2.7.1.11), encoded by KMAKEL_06365 or KMAKEL_07600.
- H+ + Phosphoenolpyruvate + IDP → Pyruvate + ITP in the cytosol. ITP:pyruvate 2-O-phosphotransferase (EC 2.7.1.40), encoded by KMAKEL_13510.
- ITP + D-fructose-6-phosphate → H+ + IDP + D-fructose-1,6-bisphosphate in the cytosol. ITP:D-fructose-6-phosphate 1-phosphotransferase (EC 2.7.1.11), encoded by KMAKEL_06365 or KMAKEL_07600.
- ITP + Sedoheptulose7-phosphate → H+ + IDP + Sedoheptulose 1,7-bisphosphate in the cytosol. ITP:Sedoheptulose 7-phosphate 1-phosphotransferase (EC 2.7.1.11), encoded by KMAKEL_06365 or KMAKEL_07600.
- ITP + D-Tagatose 6-phosphate → H+ + IDP + D-Tagatose 1,6-biphosphate in the cytosol. ITP:D-Tagatose 6-phosphate 1-phosphotransferase (EC 2.7.1.11), encoded by KMAKEL_06365 or KMAKEL_07600.
- ITP + 6-O-phosphonato-beta-D-fructofuranose → H+ + IDP + 1,6-di-O-phosphonato-beta-D-fructofuranose in the cytosol. ITP:D-fructose-6-phosphate 1-phosphotransferase (EC 2.7.1.11), encoded by KMAKEL_06365 or KMAKEL_07600.
- H+ + Phosphoenolpyruvate + dADP → Pyruvate + dATP in the cytosol. dATP:pyruvate 2-O-phosphotransferase (EC 2.7.1.40), encoded by KMAKEL_13510.
- H+ + Phosphoenolpyruvate + dGDP → Pyruvate + dGTP in the cytosol. dGTP:pyruvate 2-O-phosphotransferase (EC 2.7.1.40), encoded by KMAKEL_13510.
- H+ + Phosphoenolpyruvate + NDP → Pyruvate + NTP in the cytosol. NTP:pyruvate O2-phosphotransferase (EC 2.7.1.40), encoded by KMAKEL_13510.
- ATP + D-fructose-6-phosphate → H+ + ADP + D-fructose-1,6-bisphosphate in the cytosol. ATP:D-fructose-6-phosphate 1-phosphotransferase (EC 2.7.1.11), encoded by KMAKEL_06365 or KMAKEL_07600.
- 2-Phospho-D-glycerate ⇌ 3-Phosphoglycerate in the cytosol. 2-Phospho-D-glycerate 2,3-phosphomutase (EC 5.4.2.12), encoded by KMAKEL_15750.
- ATP + Sedoheptulose7-phosphate → H+ + ADP + Sedoheptulose 1,7-bisphosphate in the cytosol. ATP:Sedoheptulose 7-phosphate 1-phosphotransferase (EC 2.7.1.11), encoded by KMAKEL_06365 or KMAKEL_07600.
- ATP + D-Tagatose 6-phosphate → H+ + ADP + D-Tagatose 1,6-biphosphate in the cytosol. ATP:D-tagatose-6-phosphate 1-phosphotransferase (EC 2.7.1.11), encoded by KMAKEL_06365 or KMAKEL_07600 or KMAKEL_17860.
- 3-Phospho-D-erythronate ⇌ H2O + Phosphoenol-4-deoxy-3-tetrulosonate in the cytosol. 3-Phospho-D-erythronate hydro-lyase (EC 4.2.1.11), encoded by KMAKEL_01770 or KMAKEL_20325.
- ATP + 6-O-phosphonato-beta-D-fructofuranose → H+ + ADP + 1,6-di-O-phosphonato-beta-D-fructofuranose in the cytosol. ATP:D-fructose-6-phosphate 1-phosphotransferase (EC 2.7.1.11), encoded by KMAKEL_06365 or KMAKEL_07600.

Genes: KMAKEL_13510, KMAKEL_01770, KMAKEL_20325, KMAKEL_06365, KMAKEL_07600, KMAKEL_15715, KMAKEL_15705, KMAKEL_03410, KMAKEL_15710, KMAKEL_15750, KMAKEL_17860